model_modified (SysBioChalmers/EnzymeConstrained_humanModels): Histidine metabolism
Organism: Homo sapiens
16 reactions and 47 genes.

reaction | equation | compartment | EC | gene rule | PMID
HMR_4428 | H+ + histidine => CO2 + histamine | cytosol | 4.1.1.22, 4.1.1.28 | DDC or HDC | 11513473, 6778871
HMR_4429 | histamine + SAM => H+ + N-methylhistamine + SAH | cytosol | 2.1.1.8 | HNMT | -
HMR_4430 | H2O + N-methylhistamine + O2 => H+ + H2O2 + methylimidazole-acetaldehyde + NH3 | cytosol | 1.4.3.4 | AOC1 or MAOB or AOC3 or AOC2 or MAOA | -
HMR_4431 | H2O + methylimidazole-acetaldehyde + NAD+ => 2 H+ + methylimidazoleacetic acid + NADH | cytosol | 1.2.1.5 | ALDH3B1 or ALDH3A1 or ALDH3B2 or ALDH1A3 | -
HMR_8783 | H2O + histamine + O2 => H+ + H2O2 + imidazole-4-acetaldehyde + NH3 | cytosol | 1.4.3.6, 1.4.3.21, 1.4.3.22 | AOC1 or AOC3 or AOC2 | -
HMR_8784 | H2O + imidazole-4-acetaldehyde + NAD+ => 2 H+ + imidazole-4-acetate + NADH | cytosol | 1.2.1.3 | ALDH3A2 or ALDH2 or ALDH1B1 or ALDH9A1 or ALDH7A1 | -
HMR_4437 | histidine => H+ + NH3 + urocanate | cytosol | 4.3.1.3 | HAL | 9432011
HMR_4712 | H2O + urocanate => 4-imidazolone-5-propanoate | cytosol | 4.2.1.49 | UROC1 | 14702039
HMR_4660 | 4-imidazolone-5-propanoate + H2O => H+ + N-formimino-L-glutamate | cytosol | 3.5.2.7 | AMDHD1 | 13739526, 13914653
HMR_4658 | 5-formiminotetrahydrofolate + glutamate <=> H+ + N-formimino-L-glutamate + THF | cytosol | 2.1.2.5 | FTCD | 10773664, 13672973, 14697341, 15272307, 7050870, 9677387
HMR_5337 | GSH + urocanate <=> S-[2-carboxy-1-(1H-imidazol-4-yl)ethyl]glutathione | cytosol | 2.5.1.- | COX10 or ARID4B or DHDDS or UBIAD1 or TYW2 | 11669511
HMR_5336 | 2 H+ + H2O + S-[2-carboxy-1-(1H-imidazol-4-yl)ethyl]glutathione <=> glutamate + glycine + S-[2-carboxy-1-(1H-imidazol-4-yl)ethyl]-L-cysteine | cytosol | 3.5.1.- | SIRT2 or SIRT6 or ACER3 or SIRT1 or SIRT5 or OARD1 or ACY3 or MACROD1 or NAAA or SIRT3 or NTAQ1 or NTAN1 or MACROD2 or SIRT7 | -
HMR_5338 | acetyl-CoA + S-[2-carboxy-1-(1H-imidazol-4-yl)ethyl]-L-cysteine => CoA + H+ + N-acetyl-S-[2-carboxy-1-(1H-imidazol-4-yl)ethyl]-L-cysteine | cytosol | 2.3.1.199 | ELOVL5 or ELOVL1 or ELOVL4 or ELOVL3 or ELOVL7 or ELOVL6 or ELOVL2 | 8898873, 11669511
HMR_5339 | H2O + N-acetyl-S-[2-carboxy-1-(1H-imidazol-4-yl)ethyl]-L-cysteine <=> acetate + S-[2-carboxy-1-(1H-imidazol-4-yl)ethyl]-L-cysteine | cytosol | 3.5.1.- | SIRT2 or SIRT6 or ACER3 or SIRT1 or SIRT5 or OARD1 or ACY3 or MACROD1 or NAAA or SIRT3 or NTAQ1 or NTAN1 or MACROD2 or SIRT7 | 11669511, 8898873
HMR_5340 | H2O + S-[2-carboxy-1-(1H-imidazol-4-yl)ethyl]-L-cysteine => NH4+ + S-[2-carboxy-1-(1H-imidazol-4-yl)ethyl]-3-thiolactate | cytosol | 3.5.1.- | SIRT2 or SIRT6 or ACER3 or SIRT1 or SIRT5 or OARD1 or ACY3 or MACROD1 or NAAA or SIRT3 or NTAQ1 or NTAN1 or MACROD2 or SIRT7 | 11669511
HMR_8786 | H2O + imidazole-4-acetaldehyde + NAD+ => 2 H+ + imidazole-4-acetate + NADH | mitochondria | 1.2.1.4, 1.2.1.5 | ALDH2 or ALDH1B1 or ALDH7A1 | -

Genes: DDC, HDC, HNMT, AOC1, MAOB, AOC3, AOC2, MAOA, ALDH3B1, ALDH3A1, ALDH3B2, ALDH1A3, HAL, FTCD, AMDHD1, UROC1, SIRT2, SIRT6, ACER3, SIRT1, SIRT5, OARD1, ACY3, MACROD1, NAAA, SIRT3, NTAQ1, NTAN1, MACROD2, SIRT7, COX10, ARID4B, DHDDS, UBIAD1, TYW2, ELOVL5, ELOVL1, ELOVL4, ELOVL3, ELOVL7, ELOVL6, ELOVL2, ALDH3A2, ALDH2, ALDH1B1, ALDH9A1, ALDH7A1